A KEGG organism pathway
Organism: Enterococcus faecium T110 (Prokaryotes > Bacteria > Bacilli > Enterococcus)
Derived from the reference map by orthology, which does not show that the pathway is active here.

## Genes
  M395_09265: UDP-N-acetylglucosamine:UDP-P N-acetylglucosaminyl-1-P transferase [K02851; EC 2.7.8.33, 2.7.8.35]

Name of this pathway: O-Antigen repeat unit biosynthesis - Enterococcus faecium T110
KEGG pathway eft00542
Class: Metabolism > Glycan biosynthesis and metabolism
